One subsystem of E_rectale_ATCC33656 (cumbof/muODE), a genome-scale metabolic model of an organism or community that the file does not name: 75 reactions and 4 genes.

- H+ + NADH + (2E)-Dodecenoyl-[acp] → NAD + Dodecanoyl-ACP in the cytosol. Dodecanoyl-[acyl-carrier protein]:malonyl-CoA C-acyltransferase(decarboxylating, oxoacyl- and enoyl-reducing) (EC 1.3.1.9), encoded by NC_012781_1_2789.
- H+ + Dodecanoyl-ACP + Malonyl-acyl-carrierprotein- → CO2 + 3-oxotetradecanoyl-acp + ACP in the cytosol. dodecanoyl-[acyl-carrier-protein]:malonyl-[acyl-carrier-protein] C-acyltransferase (decarboxylating) (EC 2.3.1.179, 2.3.1.41), encoded by NC_012781_1_2783 or NC_012781_1_2786 or NC_012781_1_2787.
- NADP + HMA ⇌ H+ + NADPH + 3-oxotetradecanoyl-acp in the cytosol. (3R)-3-Hydroxytetradecanoyl-[acyl-carrier-protein]:NADP+ oxidoreductase (EC 1.1.1.100), encoded by NC_012781_1_2787.
- (R)-3-Hydroxybutanoyl-[acyl-carrier protein] → H2O + But-2-enoyl-[acyl-carrier protein] in the cytosol. (3R)-3-Hydroxybutanoyl-[acyl-carrier-protein] hydro-lyase (EC 4.2.1.59), no gene assigned.
- H+ + NADH + But-2-enoyl-[acyl-carrier protein] → NAD + Butyryl-ACP in the cytosol. Butyryl-[acyl-carrier protein]:malonyl-CoA C-acyltransferase(decarboxylating, oxoacyl- and enoyl-reducing) (EC 1.3.1.9), encoded by NC_012781_1_2789.
- H+ + Butyryl-ACP + Malonyl-acyl-carrierprotein- → CO2 + 3-Oxohexanoyl-[acp] + ACP in the cytosol. butyryl-[acyl-carrier protein]:malonyl-[acyl-carrier-protein] C-acyltransferase (decarboxylating) (EC 2.3.1.179, 2.3.1.41), encoded by NC_012781_1_2783 or NC_012781_1_2786 or NC_012781_1_2787.
- NADP + D-3-Hydroxyhexanoyl-[acp] ⇌ H+ + NADPH + 3-Oxohexanoyl-[acp] in the cytosol. (3R)-3-Hydroxyhexanoyl-[acyl-carrier-protein]:NADP+ oxidoreductase (EC 1.1.1.100), encoded by NC_012781_1_2787.
- (R)-3-Hydroxyacyl-[acyl-carrier protein] ⇌ H2O + But-2-enoyl-[acyl-carrier protein] in the cytosol. 3-hydroxyacyl-[acyl-carrier-protein] dehydratase (n-C4:0) (EC 4.2.1.59), no gene assigned.
- D-3-Hydroxyhexanoyl-[acp] ⇌ H2O + (2E)-Hexenoyl-[acp] in the cytosol. (3R)-3-Hydroxybutanoyl-[acyl-carrier-protein] hydro-lyase (EC 2.3.1.85, 2.3.1.86), encoded by NC_012781_1_2787.
- H+ + NADH + (2E)-Hexenoyl-[acp] → NAD + Hexanoyl-ACP in the cytosol. Hexanoyl-[acyl-carrier protein]:malonyl-CoA C-acyltransferase(decarboxylating, oxoacyl- and enoyl-reducing) (EC 1.3.1.9), encoded by NC_012781_1_2789.
- H+ + Hexanoyl-ACP + Malonyl-acyl-carrierprotein- → CO2 + 3-oxooctanoyl-acp + ACP in the cytosol. hexanoyl-[acyl-carrier protein]:malonyl-[acyl-carrier-protein] C-acyltransferase (decarboxylating) (EC 2.3.1.179, 2.3.1.41), encoded by NC_012781_1_2783 or NC_012781_1_2786 or NC_012781_1_2787.
- NADP + (R)-3-Hydroxyoctanoyl-[acyl-carrier protein] ⇌ H+ + NADPH + 3-oxooctanoyl-acp in the cytosol. (3R)-3-Hydroxyoctanoyl-[acyl-carrier-protein]:NADP+ oxidoreductase (EC 1.1.1.100), encoded by NC_012781_1_2787.
- R-3-hydroxypalmitoyl-acyl-carrierprotein- ⇌ H2O + (2E)-Hexadecenoyl-[acp] in the cytosol. (3R)-3-Hydroxypalmitoyl-[acyl-carrier-protein] hydro-lyase (EC 2.3.1.85, 2.3.1.86), encoded by NC_012781_1_2787.
- H+ + NADH + (2E)-Hexadecenoyl-[acp] → NAD + hexadecanoyl-acp in the cytosol. Hexadecanoyl-[acyl-carrier protein]:malonyl-CoA C-acyltransferase(decarboxylating, oxoacyl- and enoyl-reducing) (EC 1.3.1.9), encoded by NC_012781_1_2789.
- H+ + NADH + (2E)-Hexadecenoyl-[acp] → NAD + Palmitoyl-ACP in the cytosol. trans hexadecenoyl-[acp] reductase (EC 1.3.1.9), encoded by NC_012781_1_2789.
- H+ + Malonyl-acyl-carrierprotein- + Palmitoyl-ACP → CO2 + ACP + 3-Oxooctadecanoyl-[acyl-carrier protein] in the cytosol. 3-oxoacyl-[acyl-carrier-protein] synthase (n-C18:0) (EC 2.3.1.179, 2.3.1.41), encoded by NC_012781_1_2786.
- H+ + NADPH + 3-Oxooctadecanoyl-[acyl-carrier protein] ⇌ NADP + R-3-Hydroxyoctadecanoyl-acyl-carrierprotein- in the cytosol. 3-oxoacyl-[acyl-carrier-protein] reductase (n-C18:0) (EC 1.1.1.100), encoded by NC_012781_1_2787.
- R-3-Hydroxyoctadecanoyl-acyl-carrierprotein- → H2O + trans-octadec-2-enoyl-[acyl-carrier protein] in the cytosol. 3-hydroxyacyl-[acyl-carrier-protein] dehydratase (n-C18:0) (EC 4.2.1.59), no gene assigned.
- (R)-3-Hydroxyoctanoyl-[acyl-carrier protein] → H2O + (2E)-Octenoyl-[acp] in the cytosol. (3R)-3-Hydroxybutanoyl-[acyl-carrier-protein] hydro-lyase (EC 2.3.1.85, 2.3.1.86), encoded by NC_012781_1_2787.
- H+ + NADH + (2E)-Octenoyl-[acp] → NAD + Octanoyl-ACP in the cytosol. Octanoyl-[acyl-carrier protein]:malonyl-CoA C-acyltransferase(decarboxylating, oxoacyl- and enoyl-reducing) (EC 1.3.1.9), encoded by NC_012781_1_2789.
- H+ + Octanoyl-ACP + Malonyl-acyl-carrierprotein- → CO2 + 3-oxodecanoyl-acp + ACP in the cytosol. Octanoyl-[acyl-carrier protein]:malonyl-[acyl-carrier-protein] C-acyltransferase (decarboxylating) (EC 2.3.1.179, 2.3.1.41), encoded by NC_012781_1_2783 or NC_012781_1_2786 or NC_012781_1_2787.
- H+ + NADPH + 3-oxodecanoyl-acp → NADP + (R)-3-Hydroxydecanoyl-[acyl-carrier protein] in the cytosol. (3R)-3-Hydroxydecanoyl-[acyl-carrier-protein]:NADP+ oxidoreductase (EC 1.1.1.100), encoded by NC_012781_1_2787.
- (R)-3-Hydroxydecanoyl-[acyl-carrier protein] ⇌ H2O + (2E)-Decenoyl-[acp] in the cytosol. (3R)-3-Hydroxybutanoyl-[acyl-carrier-protein] hydro-lyase (EC 2.3.1.85, 2.3.1.86), encoded by NC_012781_1_2787.
- H+ + NADH + (2E)-Decenoyl-[acp] → NAD + Decanoyl-ACP in the cytosol. Decanoyl-[acyl-carrier protein]:malonyl-CoA C-acyltransferase(decarboxylating, oxoacyl- and enoyl-reducing) (EC 1.3.1.9), encoded by NC_012781_1_2789.
- H+ + Decanoyl-ACP + Malonyl-acyl-carrierprotein- → CO2 + 3-oxododecanoyl-acp + ACP in the cytosol. Decanoyl-[acyl-carrier protein]:malonyl-[acyl-carrier-protein] C-acyltransferase (decarboxylating) (EC 2.3.1.179, 2.3.1.41), encoded by NC_012781_1_2783 or NC_012781_1_2786 or NC_012781_1_2787.
- NADP + D-3-Hydroxydodecanoyl-[acp] ⇌ H+ + NADPH + 3-oxododecanoyl-acp in the cytosol. (3R)-3-Hydroxydodecanoyl-[acyl-carrier-protein]:NADP+ oxidoreductase (EC 1.1.1.100), encoded by NC_012781_1_2787.
- HMA ⇌ H2O + (2E)-Tetradecenoyl-[acp] in the cytosol. (3R)-3-Hydroxypalmitoyl-[acyl-carrier-protein] hydro-lyase (EC 2.3.1.85, 2.3.1.86), encoded by NC_012781_1_2787.
- H+ + NADH + (2E)-Tetradecenoyl-[acp] → NAD + Myristoyl-ACP in the cytosol. Tetradecanoyl-[acyl-carrier protein]:malonyl-CoA C-acyltransferase(decarboxylating, oxoacyl- and enoyl-reducing) (EC 1.3.1.9), encoded by NC_012781_1_2789.
- H+ + Myristoyl-ACP + Malonyl-acyl-carrierprotein- → CO2 + 3-oxohexadecanoyl-acp + ACP in the cytosol. Tetradecanoyl-[acyl-carrier protein]:malonyl-[acyl-carrier-protein] C-acyltransferase (decarboxylating) (EC 2.3.1.179, 2.3.1.41), encoded by NC_012781_1_2783 or NC_012781_1_2786 or NC_012781_1_2787.
- NADP + R-3-hydroxypalmitoyl-acyl-carrierprotein- ⇌ H+ + NADPH + 3-oxohexadecanoyl-acp in the cytosol. (3R)-3-Hydroxypalmitoyl-[acyl-carrier-protein]:NADP+ oxidoreductase (EC 1.1.1.100), encoded by NC_012781_1_2787.
- NADP + (R)-3-Hydroxybutanoyl-[acyl-carrier protein] ⇌ H+ + NADPH + Acetoacetyl-ACP in the cytosol. (3R)-3-Hydroxybutanoyl-[acyl-carrier protein]:NADP+ oxidoreductase (EC 1.1.1.100), encoded by NC_012781_1_2787.
- H+ + Malonyl-acyl-carrierprotein- + Acetyl-ACP → CO2 + Acetoacetyl-ACP + ACP in the cytosol. Acyl-[acyl-carrier-protein]:malonyl-[acyl-carrier-protein] C-acyltransferase (decarboxylating) (EC 2.3.1.179, 2.3.1.41), encoded by NC_012781_1_2783 or NC_012781_1_2786 or NC_012781_1_2787.
- H+ + NADPH + 4-methyl-3-oxo-hexanoyl-ACP ⇌ NADP + 4-methyl-3-hydroxy-hexanoyl-ACP in the cytosol. 4-methyl-3-oxo-hexanoyl-ACP:NADP+ oxidoreductase (EC 1.1.1.100), encoded by NC_012781_1_2787.
- H+ + NADPH + 6-methyl-3-oxo-octanoyl-ACP ⇌ NADP + 6-methyl-3-hydroxy-octanoyl-ACP in the cytosol. 6-methyl-3-oxo-octanoyl-ACP:NADP+ oxidoreductase (EC 1.1.1.100), encoded by NC_012781_1_2787.
- H+ + NADPH + 8-methyl-3-oxo-decanoyl-ACP ⇌ NADP + 8-methyl-3-hydroxy-decanoyl-ACP in the cytosol. 8-methyl-3-oxo-decanoyl-ACP:NADP+ oxidoreductase (EC 1.1.1.100), encoded by NC_012781_1_2787.
- H+ + NADPH + 10-methyl-3-oxo-dodecanoyl-ACP ⇌ NADP + 10-methyl-3-hydroxy-dodecanoyl-ACP in the cytosol. 10-methyl-3-oxo-dodecanoyl-ACP:NADP+ oxidoreductase (EC 1.1.1.100), encoded by NC_012781_1_2787.
- H+ + NADPH + 12-methyl-3-oxo-tetra-decanoyl-ACP ⇌ NADP + 12-methyl-3-hydroxy-tetra-decanoyl-ACP in the cytosol. 12-methyl-3-oxo-tetra-decanoyl-ACP:NADP+ oxidoreductase (EC 1.1.1.100), encoded by NC_012781_1_2787.
- H+ + NADPH + 14-methyl-3-oxo-hexa-decanoyl-ACP ⇌ NADP + 14-methyl-3-hydroxy-hexa-decanoyl-ACP in the cytosol. 14-methyl-3-oxo-hexa-decanoyl-ACP:NADP+ oxidoreductase (EC 1.1.1.100), encoded by NC_012781_1_2787.
- H+ + NADPH + 5-methyl-3-oxo-hexanoyl-ACP ⇌ NADP + 5-methyl-3-hydroxy-hexanoyl-ACP in the cytosol. 5-methyl-3-oxo-hexanoyl-ACP:NADP+ oxidoreductase (EC 1.1.1.100), encoded by NC_012781_1_2787.
- H+ + NADPH + 7-methyl-3-oxo-octanoyl-ACP ⇌ NADP + 7-methyl-3-hydroxy-octanoyl-ACP in the cytosol. 7-methyl-3-oxo-octanoyl-ACP:NADP+ oxidoreductase (EC 1.1.1.100), encoded by NC_012781_1_2787.
- H+ + NADPH + 9-methyl-3-oxo-decanoyl-ACP ⇌ NADP + 9-methyl-3-hydroxy-decanoyl-ACP in the cytosol. 9-methyl-3-oxo-decanoyl-ACP:NADP+ oxidoreductase (EC 1.1.1.100), encoded by NC_012781_1_2787.
- H+ + NADPH + 11-methyl-3-oxo-dodecanoyl-ACP ⇌ NADP + 11-methyl-3-hydroxy-dodecanoyl-ACP in the cytosol. 11-methyl-3-oxo-dodecanoyl-ACP:NADP+ oxidoreductase (EC 1.1.1.100), encoded by NC_012781_1_2787.
- H+ + NADPH + 13-methyl-3-oxo-tetra-decanoyl-ACP ⇌ NADP + 13-methyl-3-hydroxy-tetra-decanoyl-ACP in the cytosol. 13-methyl-3-oxo-tetra-decanoyl-ACP:NADP+ oxidoreductase (EC 1.1.1.100), encoded by NC_012781_1_2787.
- H+ + NADPH + 15-methyl-3-oxo-hexa-decanoyl-ACP ⇌ NADP + 15-methyl-3-hydroxy-hexa-decanoyl-ACP in the cytosol. 15-methyl-3-oxo-hexa-decanoyl-ACP:NADP+ oxidoreductase (EC 1.1.1.100), encoded by NC_012781_1_2787.
- H+ + NADPH + 4-methyl-3-oxo-pentanoyl-ACP ⇌ NADP + 4-methyl-3-hydroxy-pentanoyl-ACP in the cytosol. 4-methyl-3-oxo-pentanoyl-ACP:NADP+ oxidoreductase (EC 1.1.1.100), encoded by NC_012781_1_2787.
- H+ + NADPH + 6-methyl-3-oxo-heptanoyl-ACP ⇌ NADP + 6-methyl-3-hydroxy-heptanoyl-ACP in the cytosol. 6-methyl-3-oxo-heptanoyl-ACP:NADP+ oxidoreductase (EC 1.1.1.100), encoded by NC_012781_1_2787.
- H+ + NADPH + 8-methyl-3-oxo-nonanoyl-ACP ⇌ NADP + 8-methyl-3-hydroxy-nonanoyl-ACP in the cytosol. 8-methyl-3-oxo-nonanoyl-ACP:NADP+ oxidoreductase (EC 1.1.1.100), encoded by NC_012781_1_2787.
- H+ + NADPH + 10-methyl-3-oxo-undecanoyl-ACP ⇌ NADP + 10-methyl-3-hydroxy-undecanoyl-ACP in the cytosol. 10-methyl-3-oxo-undecanoyl-ACP:NADP+ oxidoreductase (EC 1.1.1.100), encoded by NC_012781_1_2787.
- H+ + NADPH + 12-methyl-3-oxo-tridecanoyl-ACP ⇌ NADP + 12-methyl-3-hydroxy-tridecanoyl-ACP in the cytosol. 12-methyl-3-oxo-tridecanoyl-ACP:NADP+ oxidoreductase (EC 1.1.1.100), encoded by NC_012781_1_2787.
- H+ + NADPH + 14-methyl-3-oxo-pentadecanoyl-ACP ⇌ NADP + 14-methyl-3-hydroxy-pentadecanoyl-ACP in the cytosol. 14-methyl-3-oxo-pentadecanoyl-ACP:NADP+ oxidoreductase (EC 1.1.1.100), encoded by NC_012781_1_2787.
- H+ + NADPH + 3-Oxooctodecanoyl-ACP ⇌ NADP + 3-Hydroxyoctodecanoyl-ACP in the cytosol. 3-Hydroxyoctodecanoyl-ACP:NADP+ oxidoreductase (EC 1.1.1.100), encoded by NC_012781_1_2787.
- H+ + NADH + trans-2,3-Dehydroacyl-[acyl-carrier protein] → NAD + Acyl-[acyl-carrier protein] in the cytosol. acyl-[acyl-carrier-protein]:NAD+ oxidoreductase (EC 1.3.1.9), encoded by NC_012781_1_2789.
- R-3-hydroxypalmitoyl-acyl-carrierprotein- ⇌ H2O + 2-Hexadecenoyl-[acyl-carrier protein] in the cytosol. (3R)-3-Hydroxypalmitoyl-[acyl-carrier protein] hydro-lyase (EC 4.2.1.59), no gene assigned.
- H+ + NADH + (2E)-Octadecenoyl-[acp] → NAD + Stearoyl-[acyl-carrier protein] in the cytosol. rxn07579 (EC 1.3.1.9), encoded by NC_012781_1_2789.
- H+ + Malonyl-acyl-carrierprotein- + cis-dec-3-enoyl-[acyl-carrier protein] → CO2 + ACP + 3-oxo-cis-dodec-5-enoyl-[acyl-carrier protein] in the cytosol. 3-oxoacyl-[acyl-carrier-protein] synthase (n-C12:1) (EC 2.3.1.179, 2.3.1.41), encoded by NC_012781_1_2786.
- H+ + NADPH + 3-oxo-cis-dodec-5-enoyl-[acyl-carrier protein] ⇌ NADP + (R)-3-hydroxy-cis-dodec-5-enoyl-[acyl-carrier protein] in the cytosol. 3-oxoacyl-[acyl-carrier-protein] reductase (n-C12:1) (EC 1.1.1.100), encoded by NC_012781_1_2787.
- (R)-3-hydroxy-cis-dodec-5-enoyl-[acyl-carrier protein] → H2O + trans-3-cis-5-dodecenoyl-[acyl-carrier protein] in the cytosol. 3-hydroxyacyl-[acyl-carrier-protein] dehydratase (n-C12:1) (EC 4.2.1.59), no gene assigned.
- H+ + NADH + trans-3-cis-5-dodecenoyl-[acyl-carrier protein] ⇌ NAD + cis-dodec-5-enoyl-[acyl-carrier protein] in the cytosol. enoyl-[acyl-carrier-protein] reductase (NADH) (n-C12:1) (EC 1.3.1.9), encoded by NC_012781_1_2789.
- H+ + Malonyl-acyl-carrierprotein- + cis-dodec-5-enoyl-[acyl-carrier protein] → CO2 + ACP + 3-oxo-cis-myristol-7-eoyl-[acyl-carrier protein] in the cytosol. 3-oxoacyl-[acyl-carrier-protein] synthase (n-C14:1) (EC 2.3.1.179, 2.3.1.41), encoded by NC_012781_1_2786.
- H+ + NADPH + 3-oxo-cis-myristol-7-eoyl-[acyl-carrier protein] ⇌ NADP + (R)-3-hydroxy-cis-myristol-7-eoyl-[acyl-carrier protein] in the cytosol. 3-oxoacyl-[acyl-carrier-protein] reductase (n-C14:1) (EC 1.1.1.100), encoded by NC_012781_1_2787.
- (R)-3-hydroxy-cis-myristol-7-eoyl-[acyl-carrier protein] → H2O + trans-3-cis-7-myristoleoyl-[acyl-carrier protein] in the cytosol. 3-hydroxyacyl-[acyl-carrier-protein] dehydratase (n-C14:1) (EC 4.2.1.59), no gene assigned.
- H+ + NADH + trans-3-cis-7-myristoleoyl-[acyl-carrier protein] ⇌ NAD + Tetradecenoyl-ACP in the cytosol. enoyl-[acyl-carrier-protein] reductase (NADH) (n-C14:1) (EC 1.3.1.9), encoded by NC_012781_1_2789.
- H+ + Malonyl-acyl-carrierprotein- + Tetradecenoyl-ACP → CO2 + ACP + 3-oxo-cis-palm-9-eoyl-[acyl-carrier protein] in the cytosol. 3-oxoacyl-[acyl-carrier-protein] synthase (n-C16:1) (EC 2.3.1.179, 2.3.1.41), encoded by NC_012781_1_2786.
- H+ + NADPH + 3-oxo-cis-palm-9-eoyl-[acyl-carrier protein] ⇌ NADP + (R)-3-hydroxy-cis-palm-9-eoyl-[acyl-carrier protein] in the cytosol. 3-oxoacyl-[acyl-carrier-protein] reductase (n-C16:1) (EC 1.1.1.100), encoded by NC_012781_1_2787.
- (R)-3-hydroxy-cis-palm-9-eoyl-[acyl-carrier protein] → H2O + trans-3-cis-9-palmitoleoyl-[acyl-carrier protein] in the cytosol. 3-hydroxyacyl-[acyl-carrier-protein] dehydratase (n-C16:1) (EC 4.2.1.59), no gene assigned.
- H+ + NADH + trans-3-cis-9-palmitoleoyl-[acyl-carrier protein] ⇌ NAD + Hexadecenoyl-ACP in the cytosol. enoyl-[acyl-carrier-protein] reductase (NADH) (n-C16:1) (EC 1.3.1.9), encoded by NC_012781_1_2789.
- H+ + Malonyl-acyl-carrierprotein- + Hexadecenoyl-ACP → CO2 + ACP + 3-oxo-cis-vacc-11-enoyl-[acyl-carrier protein] in the cytosol. 3-oxoacyl-[acyl-carrier-protein] synthase (n-C18:1) (EC 2.3.1.179, 2.3.1.41), encoded by NC_012781_1_2786.
- H+ + NADPH + 3-oxo-cis-vacc-11-enoyl-[acyl-carrier protein] ⇌ NADP + (R)-3-hydroxy-cis-vacc-11-enoyl-[acyl-carrier protein] in the cytosol. 3-oxoacyl-[acyl-carrier-protein] reductase (n-C18:1) (EC 1.1.1.100), encoded by NC_012781_1_2787.
- (R)-3-hydroxy-cis-vacc-11-enoyl-[acyl-carrier protein] → H2O + trans-3-cis-11-vacceoyl-[acyl-carrier protein] in the cytosol. 3-hydroxyacyl-[acyl-carrier-protein] dehydratase (n-C18:1) (EC 4.2.1.59), no gene assigned.
- H+ + NADH + trans-3-cis-11-vacceoyl-[acyl-carrier protein] ⇌ NAD + Octadecenoyl-ACP in the cytosol. enoyl-[acyl-carrier-protein] reductase (NADH) (n-C18:1) (EC 1.3.1.9), encoded by NC_012781_1_2789.
- 12 H+ + 8 NADPH + 4 Malonyl-acyl-carrierprotein- + Iso-C6:0 ACP → 4 H2O + 4 CO2 + 8 NADP + 4 ACP + Iso-C14:0 ACP in the cytosol. b-ketoacyl synthetase (Iso-C14:0) (EC 2.3.1.179, 2.3.1.41), encoded by NC_012781_1_2786.
- 12 H+ + 8 NADPH + 4 Malonyl-acyl-carrierprotein- + Iso-C7:0 ACP → 4 H2O + 4 CO2 + 8 NADP + 4 ACP + iso-C15:0 ACP in the cytosol. b-ketoacyl synthetase (Iso-C15:0) (EC 2.3.1.179, 2.3.1.41), encoded by NC_012781_1_2786.
- 15 H+ + 10 NADPH + 5 Malonyl-acyl-carrierprotein- + Fatty Acid (n-C5:0 ACP) → 5 H2O + 5 CO2 + 10 NADP + 5 ACP + pentadecanoyl-ACP (n-C15:0ACP) in the cytosol. b-ketoacyl synthetase (C15:0) (EC 2.3.1.179, 2.3.1.41), encoded by NC_012781_1_2786.
- 15 H+ + 10 NADPH + 5 Malonyl-acyl-carrierprotein- + Iso-C6:0 ACP → 5 H2O + 5 CO2 + 10 NADP + 5 ACP + Iso-C16:0 ACP in the cytosol. b-ketoacyl synthetase (Iso-C16:0) (EC 2.3.1.179, 2.3.1.41), encoded by NC_012781_1_2786.
- 18 H+ + 12 NADPH + 6 Malonyl-acyl-carrierprotein- + Fatty Acid (n-C5:0 ACP) → 6 H2O + 6 CO2 + 12 NADP + 6 ACP + heptadecanoyl-ACP (n-C17:0ACP) in the cytosol. b-ketoacyl synthetase (C17:0) (EC 2.3.1.179, 2.3.1.41), encoded by NC_012781_1_2786.

Genes: NC_012781_1_2789, NC_012781_1_2787, NC_012781_1_2783, NC_012781_1_2786

Subsystem: 8-amino-7-oxononanoate biosynthesis I